Biosynthesis of cofactors - Roseomonas mucosa (part 2 of 2)
KEGG pathway rmuc01240
Organism: Roseomonas mucosa (Prokaryotes > Bacteria > Alphaproteobacteria > Roseomonas)
Derived from the reference map by orthology, which does not show that the pathway is active here.
Only part of this genome's gene assignments is listed here.

Pimeloyl-ACP biosynthesis, BioC-BioH pathway, malonyl-ACP => pimeloyl-ACP (module M00572, partly present)
(3) 3-Ketoglutaryl-[acp] methyl ester => 3-Hydroxyglutaryl-[acp] methyl ester. 3-Ketoglutaryl-[acp] methyl ester + NADPH + H+ <=> 3-Hydroxyglutaryl-[acp] methyl ester + NADP+ (R10116, EC 1.1.1.100). Catalysed by 3-oxoacyl-[acyl-carrier protein] reductase: FOB66_04200, FOB66_06800, FOB66_11820, fabG (FOB66_13145), FOB66_20480.
(4) 3-Hydroxyglutaryl-[acp] methyl ester => Enoylglutaryl-[acp] methyl ester. 3-Hydroxyglutaryl-[acp] methyl ester <=> Enoylglutaryl-[acp] methyl ester + H2O (R10117, EC 4.2.1.59). Catalysed by 3-hydroxyacyl-[acyl-carrier-protein] dehydratase: FOB66_07560, fabZ (FOB66_12135).
(5) Enoylglutaryl-[acp] methyl ester => Glutaryl-[acp] methyl ester. Enoylglutaryl-[acp] methyl ester + NADPH + H+ <=> Glutaryl-[acp] methyl ester + NADP+ (R10118, EC 1.3.1.10). Catalysed by enoyl-[acyl-carrier protein] reductase I: fabI (FOB66_09355), fabI (FOB66_20645).
(6) Glutaryl-[acp] methyl ester => 3-Ketopimeloyl-[acp] methyl ester. Glutaryl-[acp] methyl ester + Malonyl-[acyl-carrier protein] <=> 3-Ketopimeloyl-[acp] methyl ester + CO2 + Acyl-carrier protein (R10119, EC 2.3.1.179). Catalysed by 3-oxoacyl-[acyl-carrier-protein] synthase II: FOB66_07550, FOB66_07555, fabF.
(7) 3-Ketopimeloyl-[acp] methyl ester => 3-Hydroxypimeloyl-[acp] methyl ester. 3-Ketopimeloyl-[acp] methyl ester + NADPH + H+ <=> 3-Hydroxypimeloyl-[acp] methyl ester + NADP+ (R10120, EC 1.1.1.100). Catalysed by 3-oxoacyl-[acyl-carrier protein] reductase: FOB66_04200, FOB66_06800, FOB66_11820, fabG, FOB66_20480.
(8) 3-Hydroxypimeloyl-[acp] methyl ester => Enoylpimeloyl-[acp] methyl ester. 3-Hydroxypimeloyl-[acp] methyl ester <=> Enoylpimeloyl-[acp] methyl ester + H2O (R10121, EC 4.2.1.59). Catalysed by 3-hydroxyacyl-[acyl-carrier-protein] dehydratase: FOB66_07560, fabZ.
(9) Enoylpimeloyl-[acp] methyl ester => Pimeloyl-[acyl-carrier protein] methyl ester. Enoylpimeloyl-[acp] methyl ester + NADPH + H+ <=> Pimeloyl-[acyl-carrier protein] methyl ester + NADP+ (R10122, EC 1.3.1.10). Catalysed by enoyl-[acyl-carrier protein] reductase I: fabI.
(10) Pimeloyl-[acyl-carrier protein] methyl ester => Pimeloyl-[acyl-carrier protein]. Reaction R09725.

De novo pyrimidine biosynthesis, glutamine (+ PRPP) => UMP (module M00051, partly present)
(1) L-Glutamine => Carbamoyl phosphate. 2 ATP + L-Glutamine + HCO3- + H2O <=> 2 ADP + Orthophosphate + L-Glutamate + Carbamoyl phosphate (R00575, EC 6.3.5.5). Catalysed by carbamoyl-phosphate synthase large subunit: carB (FOB66_15255); carbamoyl-phosphate synthase small subunit: carA (FOB66_15240).
(2) Carbamoyl phosphate => N-Carbamoyl-L-aspartate. Carbamoyl phosphate + L-Aspartate <=> Orthophosphate + N-Carbamoyl-L-aspartate (R01397, EC 2.1.3.2). Catalysed by aspartate carbamoyltransferase catalytic subunit: FOB66_11260.
(3) N-Carbamoyl-L-aspartate => (S)-Dihydroorotate. (S)-Dihydroorotate + H2O <=> N-Carbamoyl-L-aspartate (R01993, EC 3.5.2.3). Catalysed by dihydroorotase: FOB66_04455, FOB66_11265, FOB66_13555.
(4) (S)-Dihydroorotate => Orotate. (S)-Dihydroorotate + Quinone <=> Orotate + Hydroquinone (R01868, EC 1.3.5.2). Catalysed by dihydroorotate dehydrogenase: FOB66_06755.
(5) Orotate + 5-Phospho-alpha-D-ribose 1-diphosphate => Orotidine 5'-phosphate. Orotidine 5'-phosphate + Diphosphate <=> Orotate + 5-Phospho-alpha-D-ribose 1-diphosphate (R01870, EC 2.4.2.10). Catalysed by orotate phosphoribosyltransferase: FOB66_11965.
(6) Orotidine 5'-phosphate => UMP. Orotidine 5'-phosphate <=> UMP + CO2 (R00965, EC 4.1.1.23). Catalysed by orotidine-5'-phosphate decarboxylase: pyrF (FOB66_21540).

Thiamine biosynthesis, prokaryotes, AIR (+ DXP/tyrosine) => TMP/TPP (module M00127, partly present)
(1) Sulfur-carrier protein => Adenylyl-[sulfur-carrier protein]. Reaction R07459.
(2) Adenylyl-[sulfur-carrier protein] => Thiocarboxy-[sulfur-carrier protein]. Reaction R07461.
(3) New starting compound: L-Tyrosine => Iminoglycine. Reaction R10246.
(4) 1-Deoxy-D-xylulose 5-phosphate + Iminoglycine + Thiocarboxy-[sulfur-carrier protein] => 2-[(2R,5Z)-2-Carboxy-4-methylthiazol-5(2H)-ylidene]ethyl phosphate. 1-Deoxy-D-xylulose 5-phosphate + Iminoglycine + Thiocarboxy-[sulfur-carrier protein] <=> 2-[(2R,5Z)-2-Carboxy-4-methylthiazol-5(2H)-ylidene]ethyl phosphate + Sulfur-carrier protein + 2 H2O (R10247, EC 2.8.1.10). Catalysed by thiazole synthase: FOB66_12980.
(5) 2-[(2R,5Z)-2-Carboxy-4-methylthiazol-5(2H)-ylidene]ethyl phosphate => 2-(2-Carboxy-4-methylthiazol-5-yl)ethyl phosphate. Reaction R09977.
(6) New starting compound: Aminoimidazole ribotide => 4-Amino-2-methyl-5-(phosphooxymethyl)pyrimidine. Aminoimidazole ribotide + S-Adenosyl-L-methionine <=> 4-Amino-2-methyl-5-(phosphooxymethyl)pyrimidine + 5'-Deoxyadenosine + L-Methionine + Formate + CO (R03472, EC 4.1.99.17). Catalysed by phosphomethylpyrimidine synthase: thiC (FOB66_05830).
(7) 4-Amino-2-methyl-5-(phosphooxymethyl)pyrimidine => 4-Amino-5-hydroxymethyl-2-methylpyrimidine diphosphate. ATP + 4-Amino-2-methyl-5-(phosphooxymethyl)pyrimidine <=> ADP + 4-Amino-5-hydroxymethyl-2-methylpyrimidine diphosphate (R04509, EC 2.7.4.7). Catalysed by hydroxymethylpyrimidine/phosphomethylpyrimidine kinase: thiD (FOB66_12560).
(8) 4-Amino-5-hydroxymethyl-2-methylpyrimidine diphosphate + 2-(2-Carboxy-4-methylthiazol-5-yl)ethyl phosphate => Thiamin monophosphate. 4-Amino-5-hydroxymethyl-2-methylpyrimidine diphosphate + 2-(2-Carboxy-4-methylthiazol-5-yl)ethyl phosphate <=> Thiamin monophosphate + Diphosphate + CO2 (R10712, EC 2.5.1.3). Catalysed by thiamine-phosphate pyrophosphorylase: thiE (FOB66_12700).
(9) Thiamin monophosphate => Thiamin diphosphate. ATP + Thiamin monophosphate <=> ADP + Thiamin diphosphate (R00617, EC 2.7.4.16). Catalysed by thiamine-monophosphate kinase: thiL (FOB66_10430).

NAD biosynthesis, aspartate => quinolinate => NAD (module M00115, partly present)
(1) L-Aspartate => Iminoaspartate. L-Aspartate + NAD+ <=> Iminoaspartate + NADH + H+ (R07410, EC 1.4.1.21). Catalysed by aspartate dehydrogenase: FOB66_20830. Alternatively: L-Aspartate + NADP+ <=> Iminoaspartate + NADPH + H+ (R07407, EC 1.4.1.21). Catalysed by aspartate dehydrogenase: FOB66_20830.
(2) Iminoaspartate => Quinolinate. Reaction R04292.
(3) Quinolinate => Nicotinate D-ribonucleotide. Reaction R03348.
(4) Nicotinate D-ribonucleotide => Deamino-NAD+. ATP + Nicotinate D-ribonucleotide <=> Diphosphate + Deamino-NAD+ (R03005, EC 2.7.7.18). Catalysed by nicotinate-nucleotide adenylyltransferase: FOB66_13105.
(5) Deamino-NAD+ => NAD+. ATP + Deamino-NAD+ + Ammonia <=> AMP + Diphosphate + NAD+ (R00189, EC 6.3.1.5). Catalysed by NAD+ synthase: FOB66_13860, nadE (FOB66_17705). Alternatively: ATP + Deamino-NAD+ + L-Glutamine + H2O <=> AMP + Diphosphate + NAD+ + L-Glutamate (R00257, EC 6.3.5.1). Catalysed by NAD+ synthase (glutamine-hydrolysing): FOB66_14425.

Pyridoxal phosphate biosynthesis, erythrose-4P => pyridoxal-P (module M00124, partly present)
(1) D-Erythrose 4-phosphate <=> 4-Phospho-D-erythronate. Reaction R01825.
(2) 4-Phospho-D-erythronate <=> 2-Oxo-3-hydroxy-4-phosphobutanoate. Reaction R04210.
(3) 2-Oxo-3-hydroxy-4-phosphobutanoate <=> O-Phospho-4-hydroxy-L-threonine. O-Phospho-4-hydroxy-L-threonine + 2-Oxoglutarate <=> 2-Oxo-3-hydroxy-4-phosphobutanoate + L-Glutamate (R05085, EC 2.6.1.52). Catalysed by phosphoserine aminotransferase: FOB66_12545.
(4) O-Phospho-4-hydroxy-L-threonine => 2-Amino-3-oxo-4-phosphonooxybutyrate. O-Phospho-4-hydroxy-L-threonine + NAD+ <=> 2-Amino-3-oxo-4-phosphonooxybutyrate + NADH + H+ (R05681, EC 1.1.1.262). Catalysed by 4-hydroxythreonine-4-phosphate dehydrogenase: pdxA (FOB66_10905), FOB66_19325.
(5) 2-Amino-3-oxo-4-phosphonooxybutyrate => 3-Amino-2-oxopropyl phosphate. 2-Amino-3-oxo-4-phosphonooxybutyrate <=> 3-Amino-2-oxopropyl phosphate + CO2 (R07406, EC 1.1.1.262). Catalysed by 4-hydroxythreonine-4-phosphate dehydrogenase: pdxA, FOB66_19325.
(6) 3-Amino-2-oxopropyl phosphate => Pyridoxine phosphate. 3-Amino-2-oxopropyl phosphate + 1-Deoxy-D-xylulose 5-phosphate <=> Pyridoxine phosphate + Orthophosphate + 2 H2O (R05838, EC 2.6.99.2). Catalysed by pyridoxine 5-phosphate synthase: FOB66_10900.
(7) Pyridoxine phosphate => Pyridoxal phosphate. Pyridoxine phosphate + Oxygen <=> Hydrogen peroxide + Pyridoxal phosphate (R00278, EC 1.4.3.5). Catalysed by pyridoxamine 5'-phosphate oxidase: pdxH (FOB66_09360), FOB66_11320.

NAD biosynthesis, tryptophan => quinolinate => NAD (module M00912, partly present)
(1) L-Tryptophan => L-Formylkynurenine. L-Tryptophan + Oxygen <=> L-Formylkynurenine (R00678, EC 1.13.11.11). Catalysed by tryptophan 2,3-dioxygenase: kynA (FOB66_21880).
(2) L-Formylkynurenine => L-Kynurenine. L-Formylkynurenine + H2O <=> Formate + L-Kynurenine (R01959, EC 3.5.1.9). Catalysed by arylformamidase: FOB66_21885.
(3) L-Kynurenine => 3-Hydroxy-L-kynurenine. Reaction R01960.
(4) 3-Hydroxy-L-kynurenine => 3-Hydroxyanthranilate. Reaction R02668.
(5) 3-Hydroxyanthranilate => 2-Amino-3-carboxymuconate semialdehyde. Reaction R02665.
(6) 2-Amino-3-carboxymuconate semialdehyde => Quinolinate. Quinolinate + H2O <=> 2-Amino-3-carboxymuconate semialdehyde (R04293). Non-enzymatic.
(7) Quinolinate => Nicotinate D-ribonucleotide. Reaction R03348.
(8) Nicotinate D-ribonucleotide => Deamino-NAD+. Reaction R03005 (FOB66_13105), as in step 4 of module M00115.
(9) Deamino-NAD+ => NAD+. Reaction R00189 (FOB66_13860, nadE), as in step 5 of module M00115. Alternatively: Reaction R00257 (FOB66_14425), as in step 5 of module M00115.

Further reactions
Demethylmenaquinol => Menaquinol. Demethylmenaquinol + S-Adenosyl-L-methionine <=> Menaquinol + S-Adenosyl-L-homocysteine (R09736, EC 2.1.1.163). Catalysed by demethylmenaquinone methyltransferase / 2-methoxy-6-polyprenyl-1,4-benzoquinol methylase: FOB66_14355.
4-Hydroxybenzoate + all-trans-Polyprenyl diphosphate => 4-Hydroxy-3-polyprenylbenzoate. all-trans-Polyprenyl diphosphate + 4-Hydroxybenzoate <=> 4-Hydroxy-3-polyprenylbenzoate + Diphosphate (R05000, EC 2.5.1.39). Catalysed by 4-hydroxybenzoate polyprenyltransferase: FOB66_18640.
2-Polyprenyl-6-hydroxyphenol => 2-Polyprenyl-6-methoxyphenol. 2-Polyprenyl-6-hydroxyphenol + S-Adenosyl-L-methionine <=> 2-Polyprenyl-6-methoxyphenol + S-Adenosyl-L-homocysteine (R08769, EC 2.1.1.222). Catalysed by 2-polyprenyl-6-hydroxyphenyl methylase / 3-demethylubiquinone-9 3-methyltransferase: ubiG (FOB66_09520).
2-Methoxy-6-all-trans-polyprenyl-1,4-benzoquinol => 5-Methoxy-2-methyl-3-(all-trans-polyprenyl)benzene-1,4-diol. S-Adenosyl-L-methionine + 2-Methoxy-6-all-trans-polyprenyl-1,4-benzoquinol <=> S-Adenosyl-L-homocysteine + 5-Methoxy-2-methyl-3-(all-trans-polyprenyl)benzene-1,4-diol (R09737, EC 2.1.1.201). Catalysed by demethylmenaquinone methyltransferase / 2-methoxy-6-polyprenyl-1,4-benzoquinol methylase: FOB66_14355.
3-Demethylubiquinol => Ubiquinol. S-Adenosyl-L-methionine + 3-Demethylubiquinol <=> S-Adenosyl-L-homocysteine + Ubiquinol (R12657, EC 2.1.1.64). Catalysed by 2-polyprenyl-6-hydroxyphenyl methylase / 3-demethylubiquinone-9 3-methyltransferase: ubiG.
Coproporphyrin III => Fe-coproporphyrin III. Fe-coproporphyrin III + 2 H+ <=> Coproporphyrin III + Fe2+ (R11329, EC 4.99.1.9). Catalysed by protoporphyrin/coproporphyrin ferrochelatase: hemH, FOB66_21985.
Glycine => 5-Aminolevulinate. Succinyl-CoA + Glycine <=> 5-Aminolevulinate + CoA + CO2 (R00830, EC 2.3.1.37). Catalysed by 5-aminolevulinate synthase: hemA (FOB66_16120).
Sirohydrochlorin => Siroheme. Siroheme + 2 H+ <=> Fe2+ + Sirohydrochlorin (R02864, EC 4.99.1.4). Catalysed by uroporphyrin-III C-methyltransferase / precorrin-2 dehydrogenase / sirohydrochlorin ferrochelatase: cobA.
7,8-Dihydroneopterin => 6-(Hydroxymethyl)-7,8-dihydropterin. 7,8-Dihydroneopterin <=> Glycolaldehyde + 6-(Hydroxymethyl)-7,8-dihydropterin (R03504, EC 4.1.2.25). Catalysed by 7,8-dihydroneopterin aldolase/epimerase/oxygenase: FOB66_15670.
6-(Hydroxymethyl)-7,8-dihydropterin => Dihydropteroate. 6-(Hydroxymethyl)-7,8-dihydropterin + 4-Aminobenzoate <=> Dihydropteroate + H2O (R03066, EC 2.5.1.15). Catalysed by dihydropteroate synthase: folP (FOB66_12585).
6-Hydroxymethyl-7,8-dihydropterin diphosphate => Dihydropteroate. 6-Hydroxymethyl-7,8-dihydropterin diphosphate + 4-Aminobenzoate <=> Diphosphate + Dihydropteroate (R03067, EC 2.5.1.15). Catalysed by dihydropteroate synthase: folP.
Dihydropteroate => Dihydrofolate. ATP + Dihydropteroate + L-Glutamate <=> ADP + Orthophosphate + Dihydrofolate (R02237, EC 6.3.2.12, 6.3.2.17). Catalysed by dihydrofolate synthase / folylpolyglutamate synthase: FOB66_03765.
D-Glucose 1-phosphate => UDP-glucose. UTP + D-Glucose 1-phosphate <=> Diphosphate + UDP-glucose (R00289, EC 2.7.7.9). Catalysed by UTP--glucose-1-phosphate uridylyltransferase: galU (FOB66_07360).
UDP-glucose => UDP-glucuronate. UDP-glucose + H2O + 2 NAD+ <=> UDP-glucuronate + 2 NADH + 2 H+ (R00286, EC 1.1.1.22). Catalysed by UDPglucose 6-dehydrogenase: FOB66_07355.
L-Gulonate => L-Gulono-1,4-lactone. L-Gulono-1,4-lactone + H2O <=> L-Gulonate (R02933, EC 3.1.1.17). Catalysed by gluconolactonase: FOB66_01990, FOB66_03575, FOB66_07860.
2-Dehydropantoate => (R)-Pantoate. (R)-Pantoate + NADP+ <=> 2-Dehydropantoate + NADPH + H+ (R02472, EC 1.1.1.169). Catalysed by 2-dehydropantoate 2-reductase: FOB66_12775.
Pimeloyl-[acyl-carrier protein] => 8-Amino-7-oxononanoate. Pimeloyl-[acyl-carrier protein] + L-Alanine <=> 8-Amino-7-oxononanoate + Acyl-carrier protein + CO2 (R10124, EC 2.3.1.47). Catalysed by 8-amino-7-oxononanoate synthase: FOB66_02580, FOB66_18550.
Pimeloyl-CoA => 8-Amino-7-oxononanoate. Pimeloyl-CoA + L-Alanine <=> 8-Amino-7-oxononanoate + CoA + CO2 (R03210, EC 2.3.1.47). Catalysed by 8-amino-7-oxononanoate synthase: FOB66_02580, FOB66_18550.
(2R)-O-Phospho-3-sulfolactate => (2R)-3-Sulfolactate. (2R)-O-Phospho-3-sulfolactate + H2O <=> (2R)-3-Sulfolactate + Orthophosphate (R05789, EC 3.1.3.71). Catalysed by 2-phosphosulfolactate phosphatase: FOB66_09545.
L-Valine <=> 3-Methyl-2-oxobutanoic acid. L-Valine + 2-Oxoglutarate <=> 3-Methyl-2-oxobutanoic acid + L-Glutamate (R01214, EC 2.6.1.42). Catalysed by branched-chain amino acid aminotransferase: FOB66_15725, FOB66_15895, FOB66_16345.
3-Aminopropanal => beta-Alanine. 3-Aminopropanal + NAD+ + H2O <=> beta-Alanine + NADH + H+ (R00904, EC 1.2.1.3). Catalysed by aldehyde dehydrogenase (NAD+): FOB66_04205.
Phylloquinone => Phylloquinol. Phylloquinone + NADH + H+ <=> Phylloquinol + NAD+ (R03816, EC 1.6.5.2). Catalysed by NAD(P)H dehydrogenase (quinone): wrbA (FOB66_09025).
Heme => Heme O. Heme + H2O + trans,trans-Farnesyl diphosphate <=> Heme O + Diphosphate (R07411, EC 2.5.1.141). Catalysed by heme o synthase: FOB66_03795.
Heme O => Heme A. Heme O + H2O + 2 Acceptor <=> Heme A + 2 Reduced acceptor (R07412, EC 1.17.99.9). Catalysed by heme a synthase: FOB66_03720.
GTP => 7,8-Dihydroneopterin 3'-triphosphate. GTP + H2O <=> 7,8-Dihydroneopterin 3'-triphosphate + Formate (R00424, EC 3.5.4.16). Catalysed by GTP cyclohydrolase IA: folE (FOB66_06615).
7,8-Dihydroneopterin 3'-triphosphate => 6-Pyruvoyltetrahydropterin. 7,8-Dihydroneopterin 3'-triphosphate <=> 6-Pyruvoyltetrahydropterin + Triphosphate (R04286, EC 4.2.3.12). Catalysed by 6-pyruvoyltetrahydropterin/6-carboxytetrahydropterin synthase: FOB66_06090, FOB66_06105.
4-Methyl-5-(2-phosphooxyethyl)thiazole + 4-Amino-5-hydroxymethyl-2-methylpyrimidine diphosphate => Thiamin monophosphate. 4-Amino-5-hydroxymethyl-2-methylpyrimidine diphosphate + 4-Methyl-5-(2-phosphooxyethyl)thiazole <=> Diphosphate + Thiamin monophosphate (R03223, EC 2.5.1.3). Catalysed by thiamine-phosphate pyrophosphorylase: thiE.
Menaquinone => Menaquinol. Menaquinone + H+ + NADH <=> Menaquinol + NAD+ (R02964, EC 1.6.5.2). Catalysed by NAD(P)H dehydrogenase (quinone): wrbA.
NAD+ => NADP+. ATP + NAD+ <=> ADP + NADP+ (R00104, EC 2.7.1.23). Catalysed by NAD+ kinase: FOB66_13020.
Tetrahydrofolate <=> THF-L-glutamate. ATP + Tetrahydrofolate + L-Glutamate <=> ADP + Orthophosphate + THF-L-glutamate (R00942, EC 6.3.2.17). Catalysed by dihydrofolate synthase / folylpolyglutamate synthase: FOB66_03765.
UDP-glucuronate <=> UDP-D-galacturonate (R01385, EC 5.1.3.6). Catalysed by UDP-glucuronate 4-epimerase: FOB66_20940.
Thiamine => 5-(2-Hydroxyethyl)-4-methylthiazole + 4-Amino-5-hydroxymethyl-2-methylpyrimidine. Thiamine + H2O <=> 4-Amino-5-hydroxymethyl-2-methylpyrimidine + 5-(2-Hydroxyethyl)-4-methylthiazole + H+ (R02133, EC 3.5.99.2). Catalysed by thiaminase (transcriptional activator TenA): tenA (FOB66_06990).
4-Amino-5-hydroxymethyl-2-methylpyrimidine => 4-Amino-2-methyl-5-(phosphooxymethyl)pyrimidine. ATP + 4-Amino-5-hydroxymethyl-2-methylpyrimidine <=> ADP + 4-Amino-2-methyl-5-(phosphooxymethyl)pyrimidine (R03471, EC 2.7.1.49). Catalysed by hydroxymethylpyrimidine/phosphomethylpyrimidine kinase: thiD.
Enzyme N6-(dihydrolipoyl)lysine <=> Enzyme N6-(lipoyl)lysine. Enzyme N6-(dihydrolipoyl)lysine + NAD+ <=> Enzyme N6-(lipoyl)lysine + NADH + H+ (R07618, EC 1.8.1.4). Catalysed by dihydrolipoyl dehydrogenase: FOB66_04535, lpdA (FOB66_10225).
Pyridoxal <=> Pyridoxal phosphate. ATP + Pyridoxal <=> ADP + Pyridoxal phosphate (R00174, EC 2.7.1.35). Catalysed by pyridoxine kinase: pdxY (FOB66_08335).
L-Methionine => S-Adenosyl-L-methionine. Orthophosphate + Diphosphate + S-Adenosyl-L-methionine <=> ATP + L-Methionine + H2O (R00177, EC 2.5.1.6). Catalysed by S-adenosylmethionine synthetase: FOB66_21650.
Nicotinamide => Nicotinate. Nicotinamide + H2O <=> Nicotinate + Ammonia (R01268, EC 3.5.1.19). Catalysed by nicotinamidase/pyrazinamidase: pncA (FOB66_04065).
Nicotinate => Nicotinate D-ribonucleotide. Nicotinate D-ribonucleotide + Diphosphate + ADP + Orthophosphate <=> Nicotinate + 5-Phospho-alpha-D-ribose 1-diphosphate + ATP + H2O + H+ (R01724, EC 6.3.4.21). Catalysed by nicotinate phosphoribosyltransferase: FOB66_13885.
Cob(I)alamin => Cobamide coenzyme. ATP + Cob(I)alamin <=> Triphosphate + Cobamide coenzyme (R01492, EC 2.5.1.17). Catalysed by cob(I)alamin adenosyltransferase: FOB66_06065; cob(I)alamin adenosyltransferase: cobO.
Pyridoxine <=> Pyridoxine phosphate. ATP + Pyridoxine <=> ADP + Pyridoxine phosphate (R01909, EC 2.7.1.35). Catalysed by pyridoxine kinase: pdxY.
3-(4-Hydroxyphenyl)pyruvate => Homogentisate. 3-(4-Hydroxyphenyl)pyruvate + Oxygen <=> Homogentisate + CO2 (R02521, EC 1.13.11.27). Catalysed by 4-hydroxyphenylpyruvate dioxygenase: hppD (FOB66_21640).
L-Cysteine => [Enzyme]-S-sulfanylcysteine. [Enzyme]-cysteine + L-Cysteine <=> [Enzyme]-S-sulfanylcysteine + L-Alanine (R07460, EC 2.8.1.7). Catalysed by cysteine desulfurase: FOB66_06975, FOB66_06980.
Reduced FMN => Dimethylbenzimidazole. Reduced FMN + Oxygen <=> Dimethylbenzimidazole + D-Erythrose 4-phosphate + H2O (R09083, EC 1.13.11.79). Catalysed by 5,6-dimethylbenzimidazole synthase: bluB (FOB66_14380).
Octanoic acid => [Lipoyl-carrier protein E2]-N6-octanoyl-L-lysine. ATP + Octanoic acid + Lipoyl-carrier protein E2 <=> [Lipoyl-carrier protein E2]-N6-octanoyl-L-lysine + AMP + Diphosphate (R12429, EC 6.3.1.20). Catalysed by lipoate---protein ligase: FOB66_02510.
THF-polyglutamate <=> THF-polyglutamate. ATP + THF-polyglutamate(n) + L-Glutamate <=> ADP + Orthophosphate + THF-polyglutamate(n+1) (R04241, EC 6.3.2.17). Catalysed by dihydrofolate synthase / folylpolyglutamate synthase: FOB66_03765.

Other genes on the map
folK (FOB66_10310): 2-amino-4-hydroxy-6-hydroxymethyldihydropteridine diphosphokinase [K00950; EC 2.7.6.3]

Modules complete in this genome
Adenine ribonucleotide biosynthesis, IMP => ADP,ATP (M00049)
Pyrimidine ribonucleotide biosynthesis, UMP => UDP/UTP,CDP/CTP (M00052)
C1-unit interconversion, prokaryotes (M00140)
Glutathione biosynthesis, glutamate => glutathione (M00118)
Coenzyme A biosynthesis, pantothenate => CoA (M00120)
Cobalamin biosynthesis, cobyrinate a,c-diamide => cobalamin (M00122)
Lipoic acid biosynthesis, plants and bacteria, octanoyl-ACP => dihydrolipoyl-E2/H (M00881)
Molybdenum cofactor biosynthesis, GTP => molybdenum cofactor (M00880)
